1496.5982.PATRIC.KEGGprot.bhi (csbl/cdifficile_diet_interactions): Histidine metabolism
Organism: an organism or community that the file does not name
15 reactions and 20 genes.
The model file names no subsystems; reactions are grouped by the subsystem or pathway that their identifiers have in BiGG, VMH, KEGG or MetaCyc, so a group may be only a fragment of its pathway.
The model names genes by KEGG entries, such as cdf:CD630_15470. These are probably homologs, not this organism's own genes.

1. Phosphoribosyladenosine Triphosphate:Pyrophosphate Phosphoribosyltransferase (rxn19213_c), EC 2.4.2.17
   ATP + PRPP => Phosphoribosyl-ATP + PPi + H+  (cytosol)
   Genes: cdf:CD630_15470 or cdf:CD630_15480

2. Phosphoribosyl-Atp Pyrophosphatase (rxn19898_c), EC 3.6.1.31
   H2O + Phosphoribosyl-ATP => Phosphoribosyl-AMP + PPi + 2 H+  (cytosol)
   Genes: cdf:CD630_15540

3. 1-(5-phospho-D-ribosyl)-AMP 1,6-hydrolase (rxn30697_c), EC 3.5.4.19
   H2O + Phosphoribosyl-AMP <=> phosphoribosylformiminoaicar-phosphate  (cytosol)
   Genes: cdf:CD630_15540

4. 1-(5-Phosphoribosyl)-5-[(5-Phosphoribosylamino)Methylideneamino]Imidazole-4-Carboxamide Ketol-Isomerase (rxn20608_c), EC 5.3.1.16
   phosphoribosylformiminoaicar-phosphate <=> phosphoribulosylformimino-AICAR-phosphate  (cytosol)
   Genes: cdf:CD630_15520

5. GLUTAMIDOTRANS-RXN (rxn19830_c), EC 2.4.2.-, 4.1.3.-, 4.3.2.10
   phosphoribulosylformimino-AICAR-phosphate + L-Glutamine => D-erythro-imidazol-glycerol-phosphate + AICAR + L-Glutamate + H+  (cytosol)
   Genes: cdf:CD630_15510 or cdc:CD196_1425

6. 5-Formiminotetrahydrofolate:L-glutamate N-formiminotransferase (rxn01641_c), EC 2.1.2.5
   5-Formiminotetrahydrofolate + L-Glutamate <=> Tetrahydrofolate + N-Formimino-L-glutamate  (cytosol)
   Genes: ttr:Tter_0694

7. 5-Amino-2-oxopentanoate:2-oxoglutarate aminotransferase (rxn38148_c), EC 2.6.1.9
   L-Glutamate + imidazole acetol-phosphate <=> 2-Oxoglutarate + L-histidinol-phosphate  (cytosol)
   Genes: cdf:CD630_15490 or cdf:CD630_22000 or tep:TepRe1_2041

8. HISTIDPHOS-RXN (rxn30698_c), EC 3.1.3.15
   L-histidinol-phosphate + H2O => L-Histidinol + Phosphate  (cytosol)
   Genes: bfi:CIY_04910 or meku:HUW50_06775 or cdf:CD630_10690 or cdf:CD630_21910 or cdc:CD196_0683

9. Histidinol dehydrogenase (rxn19896_c), EC 1.1.1.23
   NAD + L-Histidinol <=> NADH + H+ + L-Histidinal  (cytosol)
   Genes: cdf:CD630_15820

10. Histidinal dehydrogenase (rxn19892_c), EC 1.1.1.23
   L-Histidinal + H2O + NAD <=> L-Histidine + NADH + 2 H+  (cytosol)
   Genes: cdf:CD630_15820

11. L-Histidine Ammonia-Lyase (Urocanate-Forming) (rxn00867_c), EC 4.3.1.3
   L-Histidine => Urocanate + NH3  (cytosol)

12. 4,5-Dihydro-4-oxo-5-imidazolepropanoate hydro-lyase (rxn02085_c), EC 4.2.1.49
   4-Imidazolone-5-propanoate <=> H2O + Urocanate  (cytosol)

13. D-erythro-1-(Imidazol-4-yl)glycerol 3-phosphate hydro-lyase (rxn30708_c), EC 4.2.1.19
   D-erythro-imidazol-glycerol-phosphate => imidazole acetol-phosphate + H2O  (cytosol)
   Genes: cdf:CD630_15500

14. 4-imidazolone-5-propanoate amidohydrolase (rxn01642_c), EC 3.5.2.7
   4-Imidazolone-5-propanoate + H2O => N-Formimino-L-glutamate  (cytosol)
   Genes: tpk:JO40_03860 or abi:Aboo_1291

15. Imidazole acetaldehyde:NAD+ oxidoreductase (rxn32516_c), EC 1.2.1.3
   Imidazole acetaldehyde + H2O + NAD <=> 4-Imidazoleacetate + NADH + 2 H+  (cytosol)
   Genes: cdc:CD196_2070